# De Novo Triacylglycerol Biosynthesis TG(14:1(9Z)/18:3(9Z,12Z,15Z)/22:5(7Z,10Z,13Z,16Z,19Z)) (SMP0064568, PW065578)

Organism: Mus musculus
Category: Metabolic

## Steps
1. NADH + Dihydroxyacetone phosphate + Hydrogen Ion => NAD + Glycerol 3-phosphate; enzyme: Glycerol-3-phosphate dehydrogenase [NAD(+)], cytoplasmic (Gpd1)
2. Myristoleoyl-CoA + Glycerol 3-phosphate => Coenzyme A + LPA(14:1(9Z)/0:0); enzyme: Glycerol-3-phosphate acyltransferase 1, mitochondrial (Gpam)
3. Transport: LPA(14:1(9Z)/0:0) [Mitochondrial Outer Membrane] => LPA(14:1(9Z)/0:0) [Endoplasmic Reticulum Membrane]
4. alpha-Linolenoyl-CoA + LPA(14:1(9Z)/0:0) => Coenzyme A + PA(14:1(9Z)/18:3(9Z,12Z,15Z)); enzyme: 1-acyl-sn-glycerol-3-phosphate acyltransferase beta (Agpat2)
5. Water + PA(14:1(9Z)/18:3(9Z,12Z,15Z)) => DG(14:1(9Z)/18:3(9Z,12Z,15Z)/0:0) + Phosphate; enzyme: Phosphatidate phosphatase LPIN1 (Lpin1)
6. Clupanodonoyl-CoA + DG(14:1(9Z)/18:3(9Z,12Z,15Z)/0:0) => Coenzyme A + TG(14:1(9Z)/18:3(9Z,12Z,15Z)/22:5(7Z,10Z,13Z,16Z,19Z)); enzyme: Diacylglycerol O-acyltransferase 1 (Dgat1)

## Linked pathways
Glycolysis via Dihydroxyacetone phosphate

## Proteins
Diacylglycerol O-acyltransferase 1 (Dgat1, Q9Z2A7); Glycerol-3-phosphate acyltransferase 1, mitochondrial (Gpam, Q61586); Phosphatidate phosphatase LPIN1 (Lpin1, Q91ZP3); 1-acyl-sn-glycerol-3-phosphate acyltransferase beta (Agpat2, Q8K3K7); Glycerol-3-phosphate dehydrogenase [NAD(+)], cytoplasmic (Gpd1, P13707)

## Metabolites
Clupanodonoyl-CoA; Coenzyme A; DG(14:1(9Z)/18:3(9Z,12Z,15Z)/0:0); Dihydroxyacetone phosphate; Glycerol 3-phosphate; Hydrogen Ion; LPA(14:1(9Z)/0:0); Myristoleoyl-CoA; NAD; NADH; PA(14:1(9Z)/18:3(9Z,12Z,15Z)); Phosphate; TG(14:1(9Z)/18:3(9Z,12Z,15Z)/22:5(7Z,10Z,13Z,16Z,19Z)); Water; alpha-Linolenoyl-CoA

## Summary
A triglyceride (TG, triacylglycerol, TAG, or triacylglyceride) is an ester derived from glycerol and three fatty acids. Triglycerides are the main constituents of body fat in humans and other animals, as well as vegetable fat. They are also present in the blood to enable the bidirectional transference of adipose fat and blood glucose from the liver, and are a major component of human skin oils (Wikipedia). De novo biosynthesis of triglycerides is also known as the phosphatidic acid pathway, and it is mainly associated with the liver and adipose tissue. All membrane-localized enzymes are coloured dark green in the image. First, dihydroxyacetone phosphate (or glycerone phosphate) from glycolysis is used by the cytosolic enzyme glycerol-3-phosphate dehydrogenase [NAD(+)] to synthesize sn-glycerol 3-phosphate. Second, the mitochondrial outer membrane enzyme glycerol-3-phosphate acyltransferase esterifies an acyl-group to the sn-1 position of sn-glycerol 3-phosphate to form 1-acyl-sn-glycerol 3-phosphate (lysophosphatidic acid or LPA). The next three steps are localized to the endoplasmic reticulum membrane. The enzyme 1-acyl-sn-glycerol-3-phosphate acyltransferase converts LPA into phosphatidic acid (1,2-diacyl-sn-glycerol 3-phosphate) by esterifying an acyl-group to the sn-2 position of the glycerol backbone. Next, magnesium-dependent phosphatidate phosphatase catalyzes the conversion of phosphatidic acid into diacylglycerol. Last, the enzyme diacylglycerol O-acyltransferase synthesizes triacylglycerol from diacylglycerol and a fatty acyl-CoA.